Lactobacillus oryzae JCM 18671 (Tjmoutinho/Lactobacillus), a genome-scale metabolic model of Secundilactobacillus oryzae JCM 18671: subsystems with one or two reactions
The model file names no subsystems; reactions are grouped by the subsystem or pathway that their identifiers have in BiGG, VMH, KEGG or MetaCyc, so a group may be only a fragment of its pathway.

1. S-ribosylhomocysteine lyase, EC 4.4.1.21
   S-Ribosylhomocysteine → Homocysteine + 4-5-dihydroxy-2-3-pentanedione  (cytosol)
   Genes: 1291743_._4_._peg_._982
Subsystem: S-adenosyl-L-methionine cycle I

1. D-arabino-hex-3-ulose-6-phosphate isomerase, EC 5.3.1.27
   D-arabino-6-Phospho-hex-3-ulose ⇌ D-fructose-6-phosphate  (cytosol)
   Genes: 1291743_._4_._peg_._2540 or 1291743_._4_._peg_._2497
2. ATP:D-fructose-6-phosphate 1-phosphotransferase, EC 2.7.1.11
   ATP + D-fructose-6-phosphate ⇌ ADP + H+ + D-fructose-1,6-bisphosphate  (cytosol)
   Genes: 1291743_._4_._peg_._1609 or 1291743_._4_._peg_._1610 or 1291743_._4_._peg_._446
Subsystem: Methane metabolism

1. diphosphate phosphohydrolase, EC 3.6.1.1
   H2O + PPi → 2 Phosphate + H+  (cytosol)
   Genes: 1291743_._4_._peg_._1146
Subsystem: (aminomethyl)phosphonate degradation

1. N-Acetyl-beta-alanine amidohydrolase, EC 3.5.1.21
   H2O + N-Acetyl-beta-alanine ⇌ Acetate + beta-Alanine  (cytosol)
   Genes: 1291743_._4_._peg_._1724 or 1291743_._4_._peg_._1725
2. beta-alanyl-CoA ammonia-lyase (acryloyl-CoA-forming), EC 4.3.1.6
   beta-Alanyl-CoA ⇌ NH3 + Acrylyl-CoA  (cytosol)
   Genes: 1291743_._4_._peg_._2602
Subsystem: beta-Alanine metabolism

1. CTP:ethanolamine-phosphate cytidylyltransferase, EC 2.7.7.14
   CTP + Ciliatine ⇌ PPi + H+ + CMPciliatine  (cytosol)
   Genes: 1291743_._4_._peg_._363
Subsystem: Phosphonate and phosphinate metabolism

1. galactarate hydro-lyase (5-dehydro-4-deoxy-D-glucarate-forming), EC 4.2.1.42
   D-Mucic acid → H2O + 5-Dehydro-4-deoxy-D-glucarate  (cytosol)
   Genes: 1291743_._4_._peg_._1160 or 1291743_._4_._peg_._1161 or 1291743_._4_._peg_._1165
2. rxn07493, EC 2.7.7.-, 2.7.7.69
   Phosphate + H+ + GDP-L-galactose ⇌ GDP + L-Galactose 1-phosphate  (cytosol)
   Genes: 1291743_._4_._peg_._220
Subsystem: Ascorbate and aldarate metabolism

1. ATP:acetate phosphotransferase, EC 2.7.2.1, 2.7.2.15
   ATP + Acetate ⇌ ADP + Acetylphosphate  (cytosol)
   Genes: 1291743_._4_._peg_._1003 or 1291743_._4_._peg_._1004 or 1291743_._4_._peg_._1035 or 1291743_._4_._peg_._1036 or 1291743_._4_._peg_._1542
2. acetyl-CoA:phosphate acetyltransferase, EC 2.3.1.8
   Phosphate + Acetyl-CoA ⇌ CoA + Acetylphosphate  (cytosol)
   Genes: 1291743_._4_._peg_._2242 or 1291743_._4_._peg_._2243
Subsystem: Taurine and hypotaurine metabolism

1. 1D-myo-Inositol 1-phosphate phosphohydrolase, EC 3.1.3.25
   H2O + Inositol 1-phosphate → Phosphate + L-Inositol  (cytosol)
   Genes: 1291743_._4_._peg_._588
2. 1D-myo-Inositol 4-phosphate phosphohydrolase, EC 3.1.3.25
   H2O + Inositol 4-phosphate → Phosphate + L-Inositol  (cytosol)
   Genes: 1291743_._4_._peg_._588
Subsystem: Inositol phosphate metabolism

1. N-(D-1-carboxyethyl)-beta-alanine:NAD+ oxidoreductase (beta-alanine-forming), EC 1.5.1.26
   H2O + NAD + beta-Alanopine ⇌ NADH + Pyruvate + H+ + beta-Alanine  (cytosol)
   Genes: 1291743_._4_._peg_._226
Subsystem: pyruvate fermentation to opines

1. acetaldehyde:NAD+ oxidoreductase (CoA-acetylating), EC 1.2.1.10
   NAD + CoA + Acetaldehyde ⇌ NADH + Acetyl-CoA + H+  (cytosol)
   Genes: 1291743_._4_._peg_._2462 or 1291743_._4_._peg_._2463
Subsystem: Phenylalanine metabolism

1. Acetyl-CoA:acetyl-CoA C-acetyltransferase, EC 2.3.1.9
   2 Acetyl-CoA ⇌ CoA + Acetoacetyl-CoA  (cytosol)
   Genes: 1291743_._4_._peg_._824 or 1291743_._4_._peg_._824
2. primary_alcohol:NAD+ oxidoreductase, EC 1.1.1.1, 1.1.1.71
   NAD + 1-Alcohol ⇌ NADH + H+ + RCHO  (cytosol)
   Genes: 1291743_._4_._peg_._1213 or 1291743_._4_._peg_._1214 or 1291743_._4_._peg_._2006 or 1291743_._4_._peg_._2462 or 1291743_._4_._peg_._2463 or 1291743_._4_._peg_._347
Subsystem: Fatty Acid Degradation

1. L-Citrulline N5-carbamoyldihydrolase, EC 3.5.1.20
   H2O + 2 H+ + Citrulline ⇌ CO2 + NH3 + Ornithine  (cytosol)
   Genes: 1291743_._4_._peg_._902
Subsystem: L-proline biosynthesis II (from arginine)

1. UDP-N-acetyl-D-mannosamine:N-acetyl-beta-D-glucosaminyldiphosphoundecaprenol beta-1,4-N-acetylmannosaminyltransferase, EC 2.4.1.187
   UDP-N-acetyl-D-mannosamine + Undecaprenyl diphospho N-acetyl-glucosamine ⇌ UDP + N-Acetyl-beta-D-mannosaminyl-1,4-N-acetyl-D- glucosaminyldiphosphoundecaprenol  (cytosol)
   Genes: 1291743_._4_._peg_._1728 or 1291743_._4_._peg_._1730
Subsystem: poly(ribitol phosphate) wall teichoic acid biosynthesis I (B. subtilis)

1. rxn07312, EC 2.1.1.41
   S-Adenosyl-L-methionine + Cycloartenol ⇌ S-Adenosyl-homocysteine + H+ + 24-Methylenecycloartanol  (cytosol)
   Genes: 1291743_._4_._peg_._225
2. S-Adenosyl-L-methionine:zymosterol C-methyltransferase, EC 2.1.1.41
   S-Adenosyl-L-methionine + Zymosterol ⇌ S-Adenosyl-homocysteine + H+ + Fecosterol  (cytosol)
   Genes: 1291743_._4_._peg_._225
Subsystem: Steroid biosynthesis

1. (5-Glutamyl)-peptide:amino-acid 5-glutamyltransferase, EC 2.3.2.2
   L-Glutamate + L-3-Cyanoalanine ⇌ H2O + gamma-Glutamyl-beta-cyanoalanine  (cytosol)
   Genes: 1291743_._4_._peg_._1495
2. (Z)-phenylacetaldehyde-oxime hydro-lyase, EC 4.99.1.7
   (Z)-Phenylacetaldehyde oxime ⇌ H2O + Benzyl cyanide  (cytosol)
   Genes: 1291743_._4_._peg_._787 or 1291743_._4_._peg_._788
Subsystem: Cyanoamino acid metabolism

1. Sphingomyelin cholinephosphohydrolase, EC 3.1.4.12
   H2O + Sphingomyelin ⇌ H+ + Ceramide + Phosphocholine  (cytosol)
   Genes: 1291743_._4_._peg_._1492 or 1291743_._4_._peg_._1493 or 1291743_._4_._peg_._930 or 1291743_._4_._peg_._931
Subsystem: Sphingolipid metabolism

1. sucrose:sucrose 1'-beta-D-fructosyltransferase, EC 2.4.1.99
   2 Sucrose ⇌ D-Glucose + 1F-beta-D-Fructosylsucrose  (cytosol)
   Genes: 1291743_._4_._peg_._1731 or 1291743_._4_._peg_._1732
Subsystem: fructan biosynthesis

1. glycerol transport in/out via diffusion reversible
   Glycerol [cytosol] ⇌ Glycerol [extracellular]
   Genes: 1291743_._4_._peg_._1021 or 1291743_._4_._peg_._1022
Subsystem: glycerol degradation I

1. ATP:3'-dephospho-CoA 5-triphosphoribosyltransferase, EC 2.4.2.52, 2.7.8.25
   ATP + Dephospho-CoA ⇌ Adenine + 2'-(5''-triphosphoribosyl)-3'-dephospho-CoA  (cytosol)
   Genes: 1291743_._4_._peg_._2427
Subsystem: citrate lyase activation

1. rxn03762, EC 2.5.1.66
   L-Arginine + Glyceraldehyde3-phosphate ⇌ Phosphate + H+ + L-N2-(2-Carboxyethyl)arginine  (cytosol)
   Genes: 1291743_._4_._peg_._1384 or 1291743_._4_._peg_._1385 or 1291743_._4_._peg_._775 or 1291743_._4_._peg_._776
Subsystem: Clavulanic acid biosynthesis

1. ATP:riboflavin 5'-phosphotransferase, EC 2.7.1.26
   ATP + Riboflavin ⇌ ADP + FMN + H+  (cytosol)
   Genes: (1291743_._4_._peg_._47 or 1291743_._4_._peg_._48) and (1291743_._4_._peg_._47 or 1291743_._4_._peg_._48)
2. ATP:FMN adenylyltransferase, EC 2.7.7.2
   ATP + FMN → PPi + FAD  (cytosol)
   Genes: (1291743_._4_._peg_._47 or 1291743_._4_._peg_._48) and (1291743_._4_._peg_._47 or 1291743_._4_._peg_._48)
Subsystem: Riboflavin metabolism

1. acetyl-CoA:acetoacetyl-CoA C-acetyltransferase (thioester-hydrolysing, carboxymethyl-forming), EC 2.3.3.10, 4.1.3.5
   H2O + Acetyl-CoA + Acetoacetyl-CoA → CoA + H+ + HMG-CoA  (cytosol)
   Genes: 1291743_._4_._peg_._1 or 1291743_._4_._peg_._2
Subsystem: Synthesis and degradation of ketone bodies

1. D-glucose transport in via proton symport
   D-Glucose [extracellular] + H+ [extracellular] ⇌ D-Glucose [cytosol] + H+ [cytosol]
   Genes: 1291743_._4_._peg_._1079 or 1291743_._4_._peg_._1080 or 1291743_._4_._peg_._1081
Subsystem: 1,3-propanediol biosynthesis (engineered)

1. Glutathione: 15-HPETE oxidoreductase, EC 1.11.1.9
   2 GSH + 15(S)-HPETE ⇌ H2O + Oxidized glutathione + 15(S)-HETE  (cytosol)
   Genes: 1291743_._4_._peg_._1410
2. Glutathione: 5-HPETE oxidoreductase, EC 1.11.1.9
   2 GSH + 5(S)-HPETE ⇌ H2O + Oxidized glutathione + 5-HETE  (cytosol)
   Genes: 1291743_._4_._peg_._1410
Subsystem: Arachidonic acid metabolism

1. rxn07261, EC 2.7.8.1
   CMP + 2 H+ + Plasmenylethanolamine ⇌ CDPethanolamine + 1-Alkenyl-2-acylglycerol  (cytosol)
   Genes: 1291743_._4_._peg_._513 or 1291743_._4_._peg_._514
2. CDPethanolamine:1-alkyl-2-acylglycerol ethanolaminephosphotransferase, EC 2.7.8.1
   CDPethanolamine + 1-Alkyl-2-acylglycerol ⇌ CMP + 2 H+ + 1-Alkyl-2-acylglycerophosphoethanolamine  (cytosol)
   Genes: 1291743_._4_._peg_._513 or 1291743_._4_._peg_._514
Subsystem: Ether lipid metabolism

1. ATP:lipoate adenylyltransferase, EC 2.7.7.63
   ATP + Lipoate ⇌ PPi + Lipoyl-AMP  (cytosol)
   Genes: 1291743_._4_._peg_._1475 or 1291743_._4_._peg_._1476
Subsystem: Lipoic acid metabolism

1. rxn03921, EC 1.2.1.-
   H2O + NAD + 1-Hydroxy-2-naphthaldehyde ⇌ NADH + 2 H+ + 1-Hydroxy-2-naphthoate  (cytosol)
   Genes: 1291743_._4_._peg_._1522 or 1291743_._4_._peg_._1523
2. 2-formylbenzoate:NAD+ oxidoreductase, EC 1.2.1.78
   H2O + NAD + o-Formylbenzoic acid ⇌ NADH + 2 H+ + Phthalate  (cytosol)
   Genes: 1291743_._4_._peg_._1522 or 1291743_._4_._peg_._1523
Subsystem: Polycyclic aromatic hydrocarbon degradation

1. 6-Amino-2-oxohexanoate cyclation
   2-Oxo-6-aminocaproate → H2O + H+ + delta1-Piperideine-2-carboxylate  (cytosol)
2. N2-(D-1-carboxylethyl)-L-lysine:NADP+ oxidoreductase (L-lysine-forming), EC 1.5.1.16
   H2O + NADP + Lysopine ⇌ NADPH + Pyruvate + L-Lysine + H+  (cytosol)
   Genes: 1291743_._4_._peg_._1723
Subsystem: Lysine degradation

1. trans-3-Chloro-2-propene-1-ol:NAD+ oxidoreductase, EC 1.1.1.1
   NAD + trans-3-Chloro-2-propene-1-ol ⇌ NADH + H+ + 3-Chloroallyl aldehyde  (cytosol)
   Genes: 1291743_._4_._peg_._1213 or 1291743_._4_._peg_._1214 or 1291743_._4_._peg_._2006 or 1291743_._4_._peg_._2462 or 1291743_._4_._peg_._2463 or 1291743_._4_._peg_._347
2. cis-3-Chloro-2-propene-1-ol:NAD+ oxidoreductase, EC 1.1.1.1
   NAD + cis-3-Chloro-2-propene-1-ol ⇌ NADH + H+ + cis-3-Chloroallyl aldehyde  (cytosol)
   Genes: 1291743_._4_._peg_._1213 or 1291743_._4_._peg_._1214 or 1291743_._4_._peg_._2006 or 1291743_._4_._peg_._2462 or 1291743_._4_._peg_._2463 or 1291743_._4_._peg_._347
Subsystem: Chloroalkane and chloroalkene degradation

1. S-Adenosyl-L-methionine:5,7,4'-trihydroxyflavone 4'-O-methyltransferase, EC 2.1.1.75
   S-Adenosyl-L-methionine + Apigenin ⇌ S-Adenosyl-homocysteine + H+ + Acacetin  (cytosol)
   Genes: 1291743_._4_._peg_._1125
Subsystem: Flavone and flavonol biosynthesis

1. Farnesyl diphosphate:Isopentenyl diphosphate farnesyl cistransferase, EC 2.5.1.-
   Isopentenyldiphosphate + Farnesyldiphosphate → PPi + H+ + trans,trans,cis-Geranylgeranyl diphosphate  (cytosol)
   Genes: 1291743_._4_._peg_._26 or 1291743_._4_._peg_._27
Subsystem: rubber biosynthesis

1. nitrite:NADP+ oxidoreductase, EC 1.7.1.2, 1.7.1.3
   H2O + NADP + Nitrite ⇌ NADPH + H+ + Nitrate  (cytosol)
   Genes: 1291743_._4_._peg_._661 or 1291743_._4_._peg_._662
Subsystem: Nitrogen metabolism

1. dimethylallyl-diphosphate:leachianone-G 2''-dimethylallyltransferase, EC 2.5.1.71
   DMAPP + Leachianone G ⇌ PPi + H+ + Sophoraflavanone G  (cytosol)
   Genes: 1291743_._4_._peg_._313 or 1291743_._4_._peg_._314
Subsystem: sophoraflavanone G biosynthesis

1. rxn11040, EC 1.1.1.343, 1.1.1.44
   NAD + 6-Phospho-D-gluconate ⇌ NADH + CO2 + D-Ribulose5-phosphate  (cytosol)
   Genes: 1291743_._4_._peg_._2171 or 1291743_._4_._peg_._2172 or 1291743_._4_._peg_._2173 or 1291743_._4_._peg_._2190
Subsystem: heterolactic fermentation

1. F(1)-ATPase, EC 3.6.3.14, 7.1.2.2
   ADP [cytosol] + Phosphate [cytosol] + 4 H+ [extracellular] ⇌ H2O [cytosol] + ATP [cytosol] + 3 H+ [cytosol]
   Genes: (1291743_._4_._peg_._1388 or 1291743_._4_._peg_._1389 or 1291743_._4_._peg_._1390) and 1291743_._4_._peg_._1387 and 1291743_._4_._peg_._1391 and 1291743_._4_._peg_._1392
Subsystem: ATP biosynthesis

1. D-fructose-6-phosphate D-erythrose-4-phosphate-lyase (adding phosphate; acetyl-phosphate-forming), EC 4.1.2.22
   Phosphate + D-fructose-6-phosphate → H2O + Acetylphosphate + D-Erythrose4-phosphate  (cytosol)
   Genes: 1291743_._4_._peg_._1398 or 1291743_._4_._peg_._1399 or 1291743_._4_._peg_._1400
Subsystem: Carbon fixation in photosynthetic organisms

1. alanine racemase, EC 5.1.1.1
   L-Alanine ⇌ D-Alanine  (cytosol)
   Genes: (1291743_._4_._peg_._787 or 1291743_._4_._peg_._788) or (1291743_._4_._peg_._417 or 1291743_._4_._peg_._418)
2. D-AlanineD-Alanine ligase (ADP-forming), EC 6.3.2.4
   ATP + 2 D-Alanine → ADP + Phosphate + H+ + Ala-Ala  (cytosol)
Subsystem: D-Alanine metabolism

1. CTP:3-deoxy-D-manno-octulosonate cytidylyltransferase, EC 2.7.7.38
   CTP + KDO → PPi + H+ + CMP-KDO  (cytosol)
   Genes: 1291743_._4_._peg_._28 or 1291743_._4_._peg_._29
Subsystem: Lipopolysaccharide biosynthesis

1. D-lactate dehydrogenase, EC 1.1.-.-, 1.1.2.4, 1.1.5.-
   D-Lactate + Ubiquinone-8 → Pyruvate + Ubiquinol-8  (cytosol)
   Genes: 1291743_._4_._peg_._17 or 1291743_._4_._peg_._639 or 1291743_._4_._peg_._640
Subsystem: superpathway of methylglyoxal degradation

1. 2'-hydroxybiphenyl-2-sulfinate sulfohydrolase, EC 3.13.1.3
   H2O + 2'-Hydroxybiphenyl-2-sulfinate ⇌ Sulfite + 2-Biphenylol  (cytosol)
   Genes: 1291743_._4_._peg_._1314 or 1291743_._4_._peg_._1315
Subsystem: dibenzothiophene desulfurization

1. violaxanthin-neoxanthin isomerase (epoxide-opening), EC 5.3.99.9
   Violaxanthin ⇌ Neoxanthin  (cytosol)
   Genes: 1291743_._4_._peg_._1128 or 1291743_._4_._peg_._1129 or 1291743_._4_._peg_._1757 or 1291743_._4_._peg_._1758
2. violaxanthin-neoxanthin isomerase (epoxide-opening), EC 5.3.99.9
   9'-cis-Neoxanthin ⇌ 9-cis-Violaxanthin  (cytosol)
   Genes: 1291743_._4_._peg_._1128 or 1291743_._4_._peg_._1129 or 1291743_._4_._peg_._1757 or 1291743_._4_._peg_._1758
Subsystem: Carotenoid biosynthesis

1. Trichloroethanol:NAD+ oxidoreductase, EC 1.1.1.1
   NADH + H+ + Chloral hydrate ⇌ H2O + NAD + Trichloroethanol  (cytosol)
   Genes: 1291743_._4_._peg_._1213 or 1291743_._4_._peg_._1214 or 1291743_._4_._peg_._2006 or 1291743_._4_._peg_._2462 or 1291743_._4_._peg_._2463 or 1291743_._4_._peg_._347
Subsystem: Metabolism of xenobiotics by cytochrome P450

1. CMP-N-acetylneuraminate:alpha-N-acetylneuraminyl-2,3-beta-D-galactoside alpha-2,8-N-acetylneuraminyltransferase, EC 2.4.99.8
   CMP-N-acetylneuraminate + GM3 ⇌ CMP + H+ + GD3  (cytosol)
   Genes: 1291743_._4_._peg_._287
Subsystem: Glycosphingolipid biosynthesis - ganglio series

1. 4-Carboxymuconolactone carboxy-lyase, EC 4.1.1.44
   H+ + 4-Carboxymuconolactone → CO2 + 3-oxoadipate-enol-lactone  (cytosol)
   Genes: 1291743_._4_._peg_._1403 or 1291743_._4_._peg_._1404
Subsystem: Benzoate degradation

1. S-methylmethionine homocysteine transmethylase, EC 2.1.1.10
   Homocysteine + S-Methyl-L-methionine ⇌ 2 L-Methionine + H+  (cytosol)
   Genes: 1291743_._4_._peg_._2011
Subsystem: L-methionine salvage from L-homocysteine

1. pyruvic (cytochrome b1) dehydrogenase, EC 1.2.2.2, 1.2.5.1
   H2O + Pyruvate + Ubiquinone-8 → CO2 + Acetate + Ubiquinol-8  (cytosol)
   Genes: 1291743_._4_._peg_._2372
Subsystem: pyruvate to cytochrome bo oxidase electron transfer

1. rxn04658, EC 1.2.1.-
   NADPH + H+ + N2-Acetyl-L-aminoadipyl-delta-phosphate → NADP + Phosphate + N2-Acetyl-L-aminoadipate semialdehyde  (cytosol)
   Genes: 1291743_._4_._peg_._1522 or 1291743_._4_._peg_._1523
Subsystem: L-lysine biosynthesis V

1. 2-Oxoglutarate dehydrogenase complex, EC 1.2.1.M9, 1.2.4.2, 1.8.1.4
   NAD + CoA + 2-Oxoglutarate ⇌ NADH + CO2 + Succinyl-CoA  (cytosol)
   Genes: 1291743_._4_._peg_._2372
Subsystem: superpathway of cytosolic glycolysis (plants), pyruvate dehydrogenase and TCA cycle

1. 5'-deoxy-5-fluorocytidine aminohydrolase, EC 3.5.4.5
   H2O + H+ + 5'-Deoxy-5-fluorocytidine ⇌ NH3 + Doxifluridine  (cytosol)
   Genes: 1291743_._4_._peg_._292 or 1291743_._4_._peg_._293
Subsystem: Drug metabolism - other enzymes

1. methyloxaloacetate carboxy-lyase (2-oxobutanoate-forming), EC 4.1.1.3
   CO2 + 2-Oxobutyrate ⇌ H+ + Methyloxaloacetate  (cytosol)
   Genes: 1291743_._4_._peg_._1434 or 1291743_._4_._peg_._1435
Subsystem: C5-Branched dibasic acid metabolism

1. 4-Hydroxyphenylpyruvate:oxygen oxidoreductase (decarboxylating), EC 1.2.3.13
   O2 + 2 p-hydroxyphenylpyruvate ⇌ 2 CO2 + 2 4-Hydroxyphenylacetate  (cytosol)
   Genes: 1291743_._4_._peg_._859
2. 3,4-Dihydroxyphenylethyleneglycol:NAD+ oxidoreductase, EC 1.1.1.1
   NAD + 3,4-Dihydroxyphenylethyleneglycol ⇌ NADH + H+ + 3,4-Dihydroxymandelaldehyde  (cytosol)
   Genes: 1291743_._4_._peg_._1213 or 1291743_._4_._peg_._1214 or 1291743_._4_._peg_._2006 or 1291743_._4_._peg_._2462 or 1291743_._4_._peg_._2463 or 1291743_._4_._peg_._347
Subsystem: Tyrosine metabolism

1. ATP:Sedoheptulose 7-phosphate 1-phosphotransferase, EC 2.7.1.11
   ATP + Sedoheptulose7-phosphate ⇌ ADP + H+ + Sedoheptulose 1,7-bisphosphate  (cytosol)
   Genes: 1291743_._4_._peg_._1609 or 1291743_._4_._peg_._1610 or 1291743_._4_._peg_._446
Subsystem: sedoheptulose bisphosphate bypass

1. D-glucose-6-phosphate:NADP+ 1-oxidoreductase, EC 1.1.1.363, 1.1.1.49
   NADP + D-glucose-6-phosphate ⇌ NADPH + H+ + 6-phospho-D-glucono-1-5-lactone  (cytosol)
   Genes: 1291743_._4_._peg_._2169 or 1291743_._4_._peg_._2170
Subsystem: pentose phosphate pathway (oxidative branch) I

1. 7,8-dihydropteroate:L-glutamate ligase (ADP-forming), EC 6.3.2.12, 6.3.2.17
   ATP + L-Glutamate + Dihydropteroate → ADP + Phosphate + H+ + Dihydrofolate  (cytosol)
   Genes: 1291743_._4_._peg_._1352 and 1291743_._4_._peg_._1352
2. Tetrahydrofolate:L-glutamate gamma-ligase (ADP-forming), EC 6.3.2.17
   ATP + L-Glutamate + Tetrahydrofolate → ADP + Phosphate + H+ + THF-L-glutamate  (cytosol)
   Genes: 1291743_._4_._peg_._1352 and 1291743_._4_._peg_._1352
Subsystem: Folate biosynthesis

1. D-Arabinonate hydro-lyase, EC 4.2.1.5
   D-Arabinonate ⇌ H2O + 2-Dehydro-3-deoxy-D-xylonate  (cytosol)
   Genes: 1291743_._4_._peg_._1244 or 1291743_._4_._peg_._1245 or 1291743_._4_._peg_._1246
Subsystem: superpathway of pentose and pentitol degradation

1. 4-methyl-2-oxopentanoate:NAD+ oxidoreductase (CoA-mehtylpropanoylating), EC 1.2.1.25
   NAD + CoA + 4MOP → NADH + CO2 + Isovaleryl-CoA  (cytosol)
Subsystem: L-leucine degradation I

1. 1,4-dihydroxy-2-naphthoate octaprenyltransferase, EC 2.5.1.74
   1-4-Dihydroxy-2-naphthoate + Farnesylfarnesylgeraniol → CO2 + PPi + 2-Demethylmenaquinol 8  (cytosol)
Subsystem: superpathway of chorismate metabolism

1. S-adenosyl-L-methionine:N,N-dimethylglycine N-methyltransferase, EC 2.1.1.-, 2.1.1.157, 2.1.1.161
   S-Adenosyl-homocysteine + H+ + BET → S-Adenosyl-L-methionine + Dimethylglycine  (cytosol)
2. S-adenosyl-L-methionine:sarcosine N-methyltransferase, EC 2.1.1.-, 2.1.1.156, 2.1.1.157
   S-Adenosyl-homocysteine + H+ + Dimethylglycine → S-Adenosyl-L-methionine + Sarcosine  (cytosol)
Subsystem: glycine betaine biosynthesis IV (from glycine)

1. (S)-3-methyl-2-oxopentanoate:NAD+ 2-oxidoreductase (CoA-methylbutanoylating), EC 1.2.1.-, 1.2.1.25
   NAD + CoA + 3MOP → NADH + CO2 + 2-Methylbutyryl-CoA  (cytosol)
Subsystem: L-isoleucine degradation I

1. FabH, EC 2.3.1.180
   CoA + CO2 + Acetoacetyl-ACP → Acetyl-CoA + Malonyl-acyl-carrierprotein-  (cytosol)
2. fatty-acyl-ACP hydrolase, EC 3.1.2.14
   ocdca + ACP → H2O + Octadecanoyl-ACP  (cytosol)
Subsystem: Fatty acid biosynthesis

1. UDP-N-acetyl-D-glucosamine:undecaprenyl-phosphate N-acetyl-D-glucosamine phosphotransferase, EC 2.7.8.33
   UDP-N-acetylglucosamine + Undecaprenylphosphate → UMP + Undecaprenyl diphospho N-acetyl-glucosamine  (cytosol)
Subsystem: enterobacterial common antigen biosynthesis